Psychrobacter_sp_A1_bc48_testmultiplegenomes (TheMEMOLab/SalmonMicrobialGenomeAtlas_SMGA): Cysteine and methionine metabolism
Organism: an organism or community that the file does not name
15 reactions and 15 genes.
The model file names no subsystems; reactions are grouped by the subsystem or pathway that their identifiers have in BiGG, VMH, KEGG or MetaCyc, so a group may be only a fragment of its pathway.

reaction | equation | compartment | EC | gene rule | PMID
R_rxn00141: S Adenosyl L homocysteine hydrolase | H2O + S-Adenosyl-L-homocysteine <-> Adenosine + L-Homocysteine | cytosol | 3.3.1.1 | Psychrobacter_sp._A1_bc48__testmultiplegenomes.RAST.CDS.1618 | -
R_rxn00693: 5 Methyltetrahydrofolate L homocysteine S methyltransferase | L-Homocysteine + 5-Methyltetrahydrofolate <-> L-Methionine + 5,6,7,8-Tetrahydrofolate | cytosol | 2.1.1.13 | Psychrobacter_sp._A1_bc48__testmultiplegenomes.RAST.CDS.795 | -
R_rxn00126: ATP L methionine S adenosyltransferase | ATP + H2O + L-Methionine -> H+ + Phosphate + Diphosphate + S-Adenosyl-L-methionine | cytosol | 2.5.1.6 | Psychrobacter_sp._A1_bc48__testmultiplegenomes.RAST.CDS.2210 | -
R_rxn03052: 5 Methyltetrahydropteroyltri L glutamate L homocysteine S methyltransferase | L-Homocysteine + 5mthglu <-> L-Methionine + thglu | cytosol | 2.1.1.14 | Psychrobacter_sp._A1_bc48__testmultiplegenomes.RAST.CDS.98 | -
R_rxn06077: L methionine oxidized thioredoxin S oxidoreductase | H2O + L-Methionine + Oxidized thioredoxin <-> Reduced thioredoxin + L-Methionine Sulfoxide | cytosol | 1.8.4.13, 1.8.4.14 | Psychrobacter_sp._A1_bc48__testmultiplegenomes.RAST.CDS.2109 or Psychrobacter_sp._A1_bc48__testmultiplegenomes.RAST.CDS.1666 or Psychrobacter_sp._A1_bc48__testmultiplegenomes.RAST.CDS.3038 | -
R_rxn06078: O acetyl L homoserine acetate lyase L homocysteine forming | O Acetyl L homoserine + Thiosulfate + Reduced thioredoxin -> H+ + L-Homocysteine + Acetate + Sulfite + Oxidized thioredoxin | cytosol | - | Psychrobacter_sp._A1_bc48__testmultiplegenomes.RAST.CDS.2984 or Psychrobacter_sp._A1_bc48__testmultiplegenomes.RAST.CDS.2272 | -
R_rxn02246: O3 Acetyl L serine acetate lyase adding hydrogen sulfide | O-Acetyl-L-serine + Thiosulfate <-> H+ + Acetate + S-Sulfo-L-cysteine | cytosol | 2.5.1.47, 2.5.1.48 | Psychrobacter_sp._A1_bc48__testmultiplegenomes.RAST.CDS.707 | -
R_rxn00423: acetyl CoA L serine O acetyltransferase | Acetyl-CoA + L-Serine -> Coenzyme A + O-Acetyl-L-serine | cytosol | 2.3.1.30 | Psychrobacter_sp._A1_bc48__testmultiplegenomes.RAST.CDS.1952 | -
R_rxn00649: O3 acetyl L serine hydrogen sulfide 2 amino 2 carboxyethyltransferase | O-Acetyl-L-serine + Hydrogen sulfide -> Acetate + L-Cysteine | cytosol | 2.5.1.47, 2.5.1.65 | Psychrobacter_sp._A1_bc48__testmultiplegenomes.RAST.CDS.707 | -
R_rxn00647: L Cysteine 2 oxoglutarate aminotransferase | 2-Oxoglutarate + L-Cysteine <-> L-Glutamate + Mercaptopyruvate | cytosol | 2.6.1.1, 2.6.1.3 | Psychrobacter_sp._A1_bc48__testmultiplegenomes.RAST.CDS.2083 or Psychrobacter_sp._A1_bc48__testmultiplegenomes.RAST.CDS.2363 | -
R_rxn15395: O Succinyl L homoserine succinate lyase adding cysteine | L-Cysteine + O-Succinyl-L-homoserine <-> H+ + Succinate + L-Cystathionine | cytosol | 2.5.1.48, 4.2.99.9 | Psychrobacter_sp._A1_bc48__testmultiplegenomes.RAST.CDS.2272 or Psychrobacter_sp._A1_bc48__testmultiplegenomes.RAST.CDS.2984 | -
R_rxn01022: S methyl 5 thioadenosine phosphate S methyl 5 thio alpha D ribosyl transferase | Phosphate + 5-Methylthioadenosine <-> Adenine + 5-Methylthio-5-deoxy-D-ribose 1-phosphate | cytosol | 2.4.2.28 | Psychrobacter_sp._A1_bc48__testmultiplegenomes.RAST.CDS.2332 | -
R_rxn01303: Acetyl CoA L homoserine O acetyltransferase | Acetyl-CoA + L-Homoserine -> Coenzyme A + O Acetyl L homoserine | cytosol | 2.3.1.31 | Psychrobacter_sp._A1_bc48__testmultiplegenomes.RAST.CDS.738 | -
R_rxn00952: O acetyl L homoserine hydrogen sulfide S 3 amino 3 carboxypropyltransferase | Hydrogen sulfide + O Acetyl L homoserine -> L-Homocysteine + Acetate | cytosol | 2.5.1.49, 4.2.99.10 | Psychrobacter_sp._A1_bc48__testmultiplegenomes.RAST.CDS.2272 or Psychrobacter_sp._A1_bc48__testmultiplegenomes.RAST.CDS.2984 | -
R_rxn05957: O4 succinyl L homoserine hydrogen sulfide S 3 amino 3 carboxypropyltransferase | Hydrogen sulfide + O-Succinyl-L-homoserine -> L-Homocysteine + Succinate | cytosol | 2.5.1.-, 2.5.1.48 | Psychrobacter_sp._A1_bc48__testmultiplegenomes.RAST.CDS.2272 or Psychrobacter_sp._A1_bc48__testmultiplegenomes.RAST.CDS.2984 | -

Genes: Psychrobacter_sp._A1_bc48__testmultiplegenomes.RAST.CDS.2210, Psychrobacter_sp._A1_bc48__testmultiplegenomes.RAST.CDS.1618, Psychrobacter_sp._A1_bc48__testmultiplegenomes.RAST.CDS.1952, Psychrobacter_sp._A1_bc48__testmultiplegenomes.RAST.CDS.2083, Psychrobacter_sp._A1_bc48__testmultiplegenomes.RAST.CDS.2363, Psychrobacter_sp._A1_bc48__testmultiplegenomes.RAST.CDS.707, Psychrobacter_sp._A1_bc48__testmultiplegenomes.RAST.CDS.795, Psychrobacter_sp._A1_bc48__testmultiplegenomes.RAST.CDS.2272, Psychrobacter_sp._A1_bc48__testmultiplegenomes.RAST.CDS.2984, Psychrobacter_sp._A1_bc48__testmultiplegenomes.RAST.CDS.2332, Psychrobacter_sp._A1_bc48__testmultiplegenomes.RAST.CDS.738, Psychrobacter_sp._A1_bc48__testmultiplegenomes.RAST.CDS.98, Psychrobacter_sp._A1_bc48__testmultiplegenomes.RAST.CDS.2109, Psychrobacter_sp._A1_bc48__testmultiplegenomes.RAST.CDS.1666, Psychrobacter_sp._A1_bc48__testmultiplegenomes.RAST.CDS.3038